One subsystem of panLactobacillus_iners (korem-lab/pymgpipe), a genome-scale metabolic model of an organism or community that the file does not name: 8 reactions.

- apoprotein + CoA → acyl carrier protein + H+ + adenosine 3,5-bismonophosphate(4-) in the cytosol. acyl-carrier protein synthase (EC 2.7.8.7), no gene assigned.
- ATP + (R)-Pantothenate → D-4-Phosphopantothenate + ADP + H+ in the cytosol. Pantothenate Kinase (EC 2.7.1.33), no gene assigned.
- D-4-Phosphopantothenate + ATP + L-cysteine → N-((R)-4-Phosphopantothenoyl)-L-cysteine + AMP + H+ + Diphosphate in the cytosol. Phosphopantothenate-Cysteine Ligase (EC 6.3.2, 6.3.2.5), no gene assigned.
- N-((R)-4-Phosphopantothenoyl)-L-cysteine + H+ → CO2 + Pantetheine 4-phosphate in the cytosol. Phosphopantothenoylcysteine Decarboxylase (EC 4.1.1.36), no gene assigned.
- ATP + H+ + Pantetheine 4-phosphate → Dephospho-CoA + Diphosphate in the cytosol. Phosphopantetheine Adenylyltransferase (Ec 2.7.7.3), no gene assigned.
- ATP + Dephospho-CoA → ADP + CoA + H+ in the cytosol. Dephospho Coenzyme A Kinase (EC 2.7.1.24), no gene assigned.
- ATP + pantetheine ⇌ ADP + H+ + Pantetheine 4-phosphate in the cytosol. ATP:Pantothenate 4-Phosphotransferase, no gene assigned.
- D-4-Phosphopantothenate + CTP + L-cysteine → N-((R)-4-Phosphopantothenoyl)-L-cysteine + CMP + H+ + Diphosphate in the cytosol. (R)-4-Phosphopantothenate:L-Cysteine Ligase Ec:6.3.2.5, no gene assigned.

Subsystem: CoA synthesis